Carnitine shuttle (mitochondrial) in Homo sapiens (part 3 of 3)
Subsystem of ecModel_batch (SysBioChalmers/EnzymeConstrained_humanModels), a genome-scale metabolic model of Homo sapiens. It holds 431 reactions and 8 genes.

reaction | equation | compartment | EC | gene rule | PMID
HMR_2656No1: (No1) | 7.215e-06 prot_P43155 [extracellular] + pmet_HMR_2656 [mitochondria] -> L-carnitine [mitochondria] + stearoyl-CoA [mitochondria] | several | - | CRAT | -
arm_HMR_2662_REV: (reversible) (arm) | cis-vaccenoyl-CoA + L-carnitine -> pmet_HMR_2662_REV | mitochondria | - | CRAT or CPT2 | -
HMR_2662_REVNo1: (reversible) (No1) | 7.215e-06 prot_P43155 [extracellular] + pmet_HMR_2662_REV [mitochondria] -> CoA [mitochondria] + octadecenoylcarnitine(7) [mitochondria] | several | - | CRAT | -
arm_HMR_2662: (arm) | CoA + octadecenoylcarnitine(7) -> pmet_HMR_2662 | mitochondria | - | CRAT or CPT2 | -
HMR_2662No1: (No1) | 7.215e-06 prot_P43155 [extracellular] + pmet_HMR_2662 [mitochondria] -> cis-vaccenoyl-CoA [mitochondria] + L-carnitine [mitochondria] | several | - | CRAT | -
arm_HMR_2665_REV: (reversible) (arm) | L-carnitine + oleoyl-CoA -> pmet_HMR_2665_REV | mitochondria | - | CRAT or CPT2 | -
HMR_2665_REVNo1: (reversible) (No1) | 7.215e-06 prot_P43155 [extracellular] + pmet_HMR_2665_REV [mitochondria] -> CoA [mitochondria] + L-oleoylcarnitine [mitochondria] | several | - | CRAT | -
arm_HMR_2665: (arm) | CoA + L-oleoylcarnitine -> pmet_HMR_2665 | mitochondria | - | CRAT or CPT2 | -
HMR_2665No1: (No1) | 7.215e-06 prot_P43155 [extracellular] + pmet_HMR_2665 [mitochondria] -> L-carnitine [mitochondria] + oleoyl-CoA [mitochondria] | several | - | CRAT | -
arm_HMR_2677_REV: (reversible) (arm) | L-carnitine + nonadecanoyl-CoA -> pmet_HMR_2677_REV | mitochondria | - | CRAT or CPT2 | -
HMR_2677_REVNo1: (reversible) (No1) | 7.215e-06 prot_P43155 [extracellular] + pmet_HMR_2677_REV [mitochondria] -> CoA [mitochondria] + nonadecanoylcarnitine [mitochondria] | several | - | CRAT | -
arm_HMR_2677: (arm) | CoA + nonadecanoylcarnitine -> pmet_HMR_2677 | mitochondria | - | CRAT or CPT2 | -
HMR_2677No1: (No1) | 7.215e-06 prot_P43155 [extracellular] + pmet_HMR_2677 [mitochondria] -> L-carnitine [mitochondria] + nonadecanoyl-CoA [mitochondria] | several | - | CRAT | -
arm_HMR_2680_REV: (reversible) (arm) | eicosanoyl-CoA + L-carnitine -> pmet_HMR_2680_REV | mitochondria | - | CRAT or CPT2 | -
HMR_2680_REVNo1: (reversible) (No1) | 7.215e-06 prot_P43155 [extracellular] + pmet_HMR_2680_REV [mitochondria] -> CoA [mitochondria] + eicosanoylcarnitine [mitochondria] | several | - | CRAT | -
arm_HMR_2680: (arm) | CoA + eicosanoylcarnitine -> pmet_HMR_2680 | mitochondria | - | CRAT or CPT2 | -
HMR_2680No1: (No1) | 7.215e-06 prot_P43155 [extracellular] + pmet_HMR_2680 [mitochondria] -> eicosanoyl-CoA [mitochondria] + L-carnitine [mitochondria] | several | - | CRAT | -
arm_HMR_2701_REV: (reversible) (arm) | heneicosanoyl-CoA + L-carnitine -> pmet_HMR_2701_REV | mitochondria | - | CRAT or CPT2 | -
HMR_2701_REVNo1: (reversible) (No1) | 7.215e-06 prot_P43155 [extracellular] + pmet_HMR_2701_REV [mitochondria] -> CoA [mitochondria] + heneicosanoylcarnitine [mitochondria] | several | - | CRAT | -
arm_HMR_2701: (arm) | CoA + heneicosanoylcarnitine -> pmet_HMR_2701 | mitochondria | - | CRAT or CPT2 | -
HMR_2701No1: (No1) | 7.215e-06 prot_P43155 [extracellular] + pmet_HMR_2701 [mitochondria] -> heneicosanoyl-CoA [mitochondria] + L-carnitine [mitochondria] | several | - | CRAT | -
arm_HMR_2704_REV: (reversible) (arm) | docosanoyl-CoA + L-carnitine -> pmet_HMR_2704_REV | mitochondria | - | CRAT or CPT2 | -
HMR_2704_REVNo1: (reversible) (No1) | 7.215e-06 prot_P43155 [extracellular] + pmet_HMR_2704_REV [mitochondria] -> CoA [mitochondria] + docosanoylcarnitine [mitochondria] | several | - | CRAT | -
arm_HMR_2704: (arm) | CoA + docosanoylcarnitine -> pmet_HMR_2704 | mitochondria | - | CRAT or CPT2 | -
HMR_2704No1: (No1) | 7.215e-06 prot_P43155 [extracellular] + pmet_HMR_2704 [mitochondria] -> docosanoyl-CoA [mitochondria] + L-carnitine [mitochondria] | several | - | CRAT | -
arm_HMR_2713_REV: (reversible) (arm) | L-carnitine + linolenoyl-CoA -> pmet_HMR_2713_REV | mitochondria | - | CRAT or CPT2 | -
HMR_2713_REVNo1: (reversible) (No1) | 7.215e-06 prot_P43155 [extracellular] + pmet_HMR_2713_REV [mitochondria] -> CoA [mitochondria] + octadecatrienoylcarnitine [mitochondria] | several | - | CRAT | -
arm_HMR_2713: (arm) | CoA + octadecatrienoylcarnitine -> pmet_HMR_2713 | mitochondria | - | CRAT or CPT2 | -
HMR_2713No1: (No1) | 7.215e-06 prot_P43155 [extracellular] + pmet_HMR_2713 [mitochondria] -> L-carnitine [mitochondria] + linolenoyl-CoA [mitochondria] | several | - | CRAT | -
arm_HMR_2750_REV: (reversible) (arm) | gamma-linolenoyl-CoA + L-carnitine -> pmet_HMR_2750_REV | mitochondria | - | CRAT or CPT2 | -
HMR_2750_REVNo1: (reversible) (No1) | 7.215e-06 prot_P43155 [extracellular] + pmet_HMR_2750_REV [mitochondria] -> CoA [mitochondria] + gamma-linolenoylcarnitine [mitochondria] | several | - | CRAT | -
arm_HMR_2750: (arm) | CoA + gamma-linolenoylcarnitine -> pmet_HMR_2750 | mitochondria | - | CRAT or CPT2 | -
HMR_2750No1: (No1) | 7.215e-06 prot_P43155 [extracellular] + pmet_HMR_2750 [mitochondria] -> gamma-linolenoyl-CoA [mitochondria] + L-carnitine [mitochondria] | several | - | CRAT | -
arm_HMR_2754_REV: (reversible) (arm) | dihomo-gamma-linolenoyl-CoA + L-carnitine -> pmet_HMR_2754_REV | mitochondria | - | CRAT or CPT2 | -
HMR_2754_REVNo1: (reversible) (No1) | 7.215e-06 prot_P43155 [extracellular] + pmet_HMR_2754_REV [mitochondria] -> CoA [mitochondria] + eicosatrienoylcarnitine [mitochondria] | several | - | CRAT | -
arm_HMR_2754: (arm) | CoA + eicosatrienoylcarnitine -> pmet_HMR_2754 | mitochondria | - | CRAT or CPT2 | -
HMR_2754No1: (No1) | 7.215e-06 prot_P43155 [extracellular] + pmet_HMR_2754 [mitochondria] -> dihomo-gamma-linolenoyl-CoA [mitochondria] + L-carnitine [mitochondria] | several | - | CRAT | -
arm_HMR_2758_REV: (reversible) (arm) | arachidonyl-CoA + L-carnitine -> pmet_HMR_2758_REV | mitochondria | - | CRAT or CPT2 | -
HMR_2758_REVNo1: (reversible) (No1) | 7.215e-06 prot_P43155 [extracellular] + pmet_HMR_2758_REV [mitochondria] -> arachidonyl-carnitine [mitochondria] + CoA [mitochondria] | several | - | CRAT | -
arm_HMR_2758: (arm) | arachidonyl-carnitine + CoA -> pmet_HMR_2758 | mitochondria | - | CRAT or CPT2 | -
HMR_2758No1: (No1) | 7.215e-06 prot_P43155 [extracellular] + pmet_HMR_2758 [mitochondria] -> arachidonyl-CoA [mitochondria] + L-carnitine [mitochondria] | several | - | CRAT | -
HMR_2758No2: (No2) | 0.0057438 prot_P23786 [extracellular] + pmet_HMR_2758 [mitochondria] -> arachidonyl-CoA [mitochondria] + L-carnitine [mitochondria] | several | - | CPT2 | -
HMR_2758_REVNo2: (reversible) (No2) | 0.0057438 prot_P23786 [extracellular] + pmet_HMR_2758_REV [mitochondria] -> arachidonyl-carnitine [mitochondria] + CoA [mitochondria] | several | - | CPT2 | -
HMR_2754No2: (No2) | 0.0057438 prot_P23786 [extracellular] + pmet_HMR_2754 [mitochondria] -> dihomo-gamma-linolenoyl-CoA [mitochondria] + L-carnitine [mitochondria] | several | - | CPT2 | -
HMR_2754_REVNo2: (reversible) (No2) | 0.0057438 prot_P23786 [extracellular] + pmet_HMR_2754_REV [mitochondria] -> CoA [mitochondria] + eicosatrienoylcarnitine [mitochondria] | several | - | CPT2 | -
HMR_2750No2: (No2) | 0.0057438 prot_P23786 [extracellular] + pmet_HMR_2750 [mitochondria] -> gamma-linolenoyl-CoA [mitochondria] + L-carnitine [mitochondria] | several | - | CPT2 | -
HMR_2750_REVNo2: (reversible) (No2) | 0.0057438 prot_P23786 [extracellular] + pmet_HMR_2750_REV [mitochondria] -> CoA [mitochondria] + gamma-linolenoylcarnitine [mitochondria] | several | - | CPT2 | -
HMR_2713No2: (No2) | 0.0057438 prot_P23786 [extracellular] + pmet_HMR_2713 [mitochondria] -> L-carnitine [mitochondria] + linolenoyl-CoA [mitochondria] | several | - | CPT2 | -
HMR_2713_REVNo2: (reversible) (No2) | 0.0057438 prot_P23786 [extracellular] + pmet_HMR_2713_REV [mitochondria] -> CoA [mitochondria] + octadecatrienoylcarnitine [mitochondria] | several | - | CPT2 | -
HMR_2704No2: (No2) | 0.0057438 prot_P23786 [extracellular] + pmet_HMR_2704 [mitochondria] -> docosanoyl-CoA [mitochondria] + L-carnitine [mitochondria] | several | - | CPT2 | -
HMR_2704_REVNo2: (reversible) (No2) | 0.0057438 prot_P23786 [extracellular] + pmet_HMR_2704_REV [mitochondria] -> CoA [mitochondria] + docosanoylcarnitine [mitochondria] | several | - | CPT2 | -
HMR_2701No2: (No2) | 0.0057438 prot_P23786 [extracellular] + pmet_HMR_2701 [mitochondria] -> heneicosanoyl-CoA [mitochondria] + L-carnitine [mitochondria] | several | - | CPT2 | -
HMR_2701_REVNo2: (reversible) (No2) | 0.0057438 prot_P23786 [extracellular] + pmet_HMR_2701_REV [mitochondria] -> CoA [mitochondria] + heneicosanoylcarnitine [mitochondria] | several | - | CPT2 | -
HMR_2680No2: (No2) | 0.0057438 prot_P23786 [extracellular] + pmet_HMR_2680 [mitochondria] -> eicosanoyl-CoA [mitochondria] + L-carnitine [mitochondria] | several | - | CPT2 | -
HMR_2680_REVNo2: (reversible) (No2) | 0.0057438 prot_P23786 [extracellular] + pmet_HMR_2680_REV [mitochondria] -> CoA [mitochondria] + eicosanoylcarnitine [mitochondria] | several | - | CPT2 | -
HMR_2677No2: (No2) | 0.0057438 prot_P23786 [extracellular] + pmet_HMR_2677 [mitochondria] -> L-carnitine [mitochondria] + nonadecanoyl-CoA [mitochondria] | several | - | CPT2 | -
HMR_2677_REVNo2: (reversible) (No2) | 0.0057438 prot_P23786 [extracellular] + pmet_HMR_2677_REV [mitochondria] -> CoA [mitochondria] + nonadecanoylcarnitine [mitochondria] | several | - | CPT2 | -
HMR_2665No2: (No2) | 0.0057438 prot_P23786 [extracellular] + pmet_HMR_2665 [mitochondria] -> L-carnitine [mitochondria] + oleoyl-CoA [mitochondria] | several | - | CPT2 | -
HMR_2665_REVNo2: (reversible) (No2) | 0.0057438 prot_P23786 [extracellular] + pmet_HMR_2665_REV [mitochondria] -> CoA [mitochondria] + L-oleoylcarnitine [mitochondria] | several | - | CPT2 | -
HMR_2662No2: (No2) | 0.0057438 prot_P23786 [extracellular] + pmet_HMR_2662 [mitochondria] -> cis-vaccenoyl-CoA [mitochondria] + L-carnitine [mitochondria] | several | - | CPT2 | -
HMR_2662_REVNo2: (reversible) (No2) | 0.0057438 prot_P23786 [extracellular] + pmet_HMR_2662_REV [mitochondria] -> CoA [mitochondria] + octadecenoylcarnitine(7) [mitochondria] | several | - | CPT2 | -
HMR_2656No2: (No2) | 0.0057438 prot_P23786 [extracellular] + pmet_HMR_2656 [mitochondria] -> L-carnitine [mitochondria] + stearoyl-CoA [mitochondria] | several | - | CPT2 | -
HMR_2656_REVNo2: (reversible) (No2) | 0.0057438 prot_P23786 [extracellular] + pmet_HMR_2656_REV [mitochondria] -> CoA [mitochondria] + stearoylcarnitine [mitochondria] | several | - | CPT2 | -
HMR_2640No2: (No2) | 0.0057438 prot_P23786 [extracellular] + pmet_HMR_2640 [mitochondria] -> L-carnitine [mitochondria] + palmitoleoyl-CoA [mitochondria] | several | - | CPT2 | -
HMR_2640_REVNo2: (reversible) (No2) | 0.0057438 prot_P23786 [extracellular] + pmet_HMR_2640_REV [mitochondria] -> CoA [mitochondria] + palmitoleoyl-carnitine [mitochondria] | several | - | CPT2 | -
HMR_2630No2: (No2) | 0.0057438 prot_P23786 [extracellular] + pmet_HMR_2630 [mitochondria] -> L-carnitine [mitochondria] + palmitoyl-CoA [mitochondria] | several | - | CPT2 | -
HMR_2630_REVNo2: (reversible) (No2) | 0.0057438 prot_P23786 [extracellular] + pmet_HMR_2630_REV [mitochondria] -> CoA [mitochondria] + L-palmitoylcarnitine [mitochondria] | several | - | CPT2 | -
HMR_2625No2: (No2) | 0.0057438 prot_P23786 [extracellular] + pmet_HMR_2625 [mitochondria] -> L-carnitine [mitochondria] + pentadecanoyl-CoA [mitochondria] | several | - | CPT2 | -
HMR_2625_REVNo2: (reversible) (No2) | 0.0057438 prot_P23786 [extracellular] + pmet_HMR_2625_REV [mitochondria] -> CoA [mitochondria] + pentadecanoylcarnitine [mitochondria] | several | - | CPT2 | -
HMR_2610No2: (No2) | 0.0057438 prot_P23786 [extracellular] + pmet_HMR_2610 [mitochondria] -> L-carnitine [mitochondria] + myristoyl-CoA [mitochondria] | several | - | CPT2 | -
HMR_2610_REVNo2: (reversible) (No2) | 0.0057438 prot_P23786 [extracellular] + pmet_HMR_2610_REV [mitochondria] -> CoA [mitochondria] + tetradecanoylcarnitine [mitochondria] | several | - | CPT2 | -
HMR_2607No2: (No2) | 0.0057438 prot_P23786 [extracellular] + pmet_HMR_2607 [mitochondria] -> L-carnitine [mitochondria] + tridecanoyl-CoA [mitochondria] | several | - | CPT2 | -
HMR_2607_REVNo2: (reversible) (No2) | 0.0057438 prot_P23786 [extracellular] + pmet_HMR_2607_REV [mitochondria] -> CoA [mitochondria] + tridecanoylcarnitine [mitochondria] | several | - | CPT2 | -
HMR_2601No2: (No2) | 0.0057438 prot_P23786 [extracellular] + pmet_HMR_2601 [mitochondria] -> L-carnitine [mitochondria] + malonyl-CoA [mitochondria] | several | - | CPT2 | -
HMR_2601_REVNo2: (reversible) (No2) | 0.0057438 prot_P23786 [extracellular] + pmet_HMR_2601_REV [mitochondria] -> CoA [mitochondria] + malonyl-carnitin [mitochondria] | several | - | CPT2 | -
HMR_2598No2: (No2) | 0.0057438 prot_P23786 [extracellular] + pmet_HMR_2598 [mitochondria] -> L-carnitine [mitochondria] + propanoyl-CoA [mitochondria] | several | - | CPT2 | -
HMR_2598_REVNo2: (reversible) (No2) | 0.0057438 prot_P23786 [extracellular] + pmet_HMR_2598_REV [mitochondria] -> CoA [mitochondria] + O-propanoylcarnitine [mitochondria] | several | - | CPT2 | -
HMR_2593No2: (No2) | 0.0057438 prot_P23786 [extracellular] + pmet_HMR_2593 [mitochondria] -> acetyl-CoA [mitochondria] + L-carnitine [mitochondria] | several | - | CPT2 | -
HMR_2593_REVNo2: (reversible) (No2) | 0.0057438 prot_P23786 [extracellular] + pmet_HMR_2593_REV [mitochondria] -> CoA [mitochondria] + O-acetylcarnitine [mitochondria] | several | - | CPT2 | -
HMR_0163No1: (No1) | CoA [mitochondria] + L-octanoylcarnitine [mitochondria] + 0.00075689 prot_Q9UKG9 [extracellular] -> L-carnitine [mitochondria] + octanoyl-CoA [mitochondria] | several | - | CROT | -
HMR_0161No2: (No2) | pmet_HMR_0161 [mitochondria] + 0.0057438 prot_P23786 [extracellular] -> butyryl-CoA [mitochondria] + L-carnitine [mitochondria] | several | - | CPT2 | -
HMR_0161_REVNo2: (reversible) (No2) | 0.0057438 prot_P23786 [extracellular] + pmet_HMR_0161_REV [mitochondria] -> CoA [mitochondria] + O-butanoylcarnitine [mitochondria] | several | - | CPT2 | -
HMR_2776_REVNo2: (reversible) (No2) | 0.0057438 prot_P23786 [extracellular] + pmet_HMR_2776_REV [mitochondria] -> 10,13,16-docosatrienoyl-CoA [mitochondria] + L-carnitine [mitochondria] | several | - | CPT2 | -
HMR_2776No2: (No2) | 0.0057438 prot_P23786 [extracellular] + pmet_HMR_2776 [mitochondria] -> 10,13,16-docosatrienoylcarnitine [mitochondria] + CoA [mitochondria] | several | - | CPT2 | -
HMR_2773_REVNo2: (reversible) (No2) | 0.0057438 prot_P23786 [extracellular] + pmet_HMR_2773_REV [mitochondria] -> (13Z,16Z)-docosadienoyl-CoA [mitochondria] + L-carnitine [mitochondria] | several | - | CPT2 | -
HMR_2773No2: (No2) | 0.0057438 prot_P23786 [extracellular] + pmet_HMR_2773 [mitochondria] -> (13Z,16Z)-docosadienoylcarnitine [mitochondria] + CoA [mitochondria] + H+ [mitochondria] | several | - | CPT2 | -
HMR_2770_REVNo2: (reversible) (No2) | 0.0057438 prot_P23786 [extracellular] + pmet_HMR_2770_REV [mitochondria] -> (11Z,14Z)-eicosadienoyl-CoA [mitochondria] + L-carnitine [mitochondria] | several | - | CPT2 | -
HMR_2770No2: (No2) | 0.0057438 prot_P23786 [extracellular] + pmet_HMR_2770 [mitochondria] -> CoA [mitochondria] + eicosadienoylcarnitine [mitochondria] | several | - | CPT2 | -
HMR_2766_REVNo2: (reversible) (No2) | 0.0057438 prot_P23786 [extracellular] + pmet_HMR_2766_REV [mitochondria] -> (4Z,7Z,10Z,13Z,16Z)-docosapentaenoyl-CoA [mitochondria] + L-carnitine [mitochondria] | several | - | CPT2 | -
HMR_2766No2: (No2) | 0.0057438 prot_P23786 [extracellular] + pmet_HMR_2766 [mitochondria] -> (4Z,7Z,10Z,13Z,16Z)-docosapentaenoylcarnitine [mitochondria] + CoA [mitochondria] | several | - | CPT2 | -
HMR_2761_REVNo2: (reversible) (No2) | 0.0057438 prot_P23786 [extracellular] + pmet_HMR_2761_REV [mitochondria] -> (7Z,10Z,13Z,16Z)-docosatetraenoyl-CoA [mitochondria] + L-carnitine [mitochondria] | several | - | CPT2 | -
HMR_2761No2: (No2) | 0.0057438 prot_P23786 [extracellular] + pmet_HMR_2761 [mitochondria] -> CoA [mitochondria] + ocosatetraenoylcarnitine [mitochondria] | several | - | CPT2 | -
HMR_2741_REVNo2: (reversible) (No2) | 0.0057438 prot_P23786 [extracellular] + pmet_HMR_2741_REV [mitochondria] -> 10,13,16,19-docosatetraenoyl-CoA [mitochondria] + L-carnitine [mitochondria] | several | - | CPT2 | -
HMR_2741No2: (No2) | 0.0057438 prot_P23786 [extracellular] + pmet_HMR_2741 [mitochondria] -> 10,13,16,19-docosatetraenoylcarnitine [mitochondria] + CoA [mitochondria] | several | - | CPT2 | -
HMR_2738_REVNo2: (reversible) (No2) | 0.0057438 prot_P23786 [extracellular] + pmet_HMR_2738_REV [mitochondria] -> 13,16,19-docosatrienoyl-CoA [mitochondria] + L-carnitine [mitochondria] | several | - | CPT2 | -
HMR_2738No2: (No2) | 0.0057438 prot_P23786 [extracellular] + pmet_HMR_2738 [mitochondria] -> 13,16,19-docosatrienoylcarnitine [mitochondria] + CoA [mitochondria] | several | - | CPT2 | -
HMR_2735_REVNo2: (reversible) (No2) | 0.0057438 prot_P23786 [extracellular] + pmet_HMR_2735_REV [mitochondria] -> (11Z,14Z,17Z)-eicosatrienoyl-CoA [mitochondria] + L-carnitine [mitochondria] | several | - | CPT2 | -
HMR_2735No2: (No2) | 0.0057438 prot_P23786 [extracellular] + pmet_HMR_2735 [mitochondria] -> (11Z,14Z,17Z)-eicosatrienoylcarnitine [mitochondria] + CoA [mitochondria] | several | - | CPT2 | -
HMR_2732_REVNo2: (reversible) (No2) | 0.0057438 prot_P23786 [extracellular] + pmet_HMR_2732_REV [mitochondria] -> (4Z,7Z,10Z,13Z,16Z,19Z)-docosahexaenoyl-CoA [mitochondria] + L-carnitine [mitochondria] | several | - | CPT2 | -
HMR_2732No2: (No2) | 0.0057438 prot_P23786 [extracellular] + pmet_HMR_2732 [mitochondria] -> CoA [mitochondria] + docosahexaenoylcarnitine [mitochondria] | several | - | CPT2 | -
HMR_2729_REVNo2: (reversible) (No2) | 0.0057438 prot_P23786 [extracellular] + pmet_HMR_2729_REV [mitochondria] -> (7Z,10Z,13Z,16Z,19Z)-docosapentaenoyl-CoA [mitochondria] + L-carnitine [mitochondria] | several | - | CPT2 | -
HMR_2729No2: (No2) | 0.0057438 prot_P23786 [extracellular] + pmet_HMR_2729 [mitochondria] -> (7Z,10Z,13Z,16Z,19Z)-docosapentaenoylcarnitine [mitochondria] + CoA [mitochondria] | several | - | CPT2 | -
HMR_2724_REVNo2: (reversible) (No2) | 0.0057438 prot_P23786 [extracellular] + pmet_HMR_2724_REV [mitochondria] -> (5Z,8Z,11Z,14Z,17Z)-eicosapentaenoyl-CoA [mitochondria] + L-carnitine [mitochondria] | several | - | CPT2 | -
HMR_2724No2: (No2) | 0.0057438 prot_P23786 [extracellular] + pmet_HMR_2724 [mitochondria] -> (5Z,8Z,11Z,14Z,17Z)-eicosapentaenoylcarnitine [mitochondria] + CoA [mitochondria] | several | - | CPT2 | -
HMR_2719_REVNo2: (reversible) (No2) | 0.0057438 prot_P23786 [extracellular] + pmet_HMR_2719_REV [mitochondria] -> (8Z,11Z,14Z,17Z)-eicosatetraenoyl-CoA [mitochondria] + L-carnitine [mitochondria] | several | - | CPT2 | -
HMR_2719No2: (No2) | 0.0057438 prot_P23786 [extracellular] + pmet_HMR_2719 [mitochondria] -> (8Z,11Z,14Z,17Z)-eicosatetraenoylcarnitine [mitochondria] + CoA [mitochondria] | several | - | CPT2 | -
HMR_2716_REVNo2: (reversible) (No2) | 0.0057438 prot_P23786 [extracellular] + pmet_HMR_2716_REV [mitochondria] -> (6Z,9Z,12Z,15Z)-octadecatetraenoyl-CoA [mitochondria] + L-carnitine [mitochondria] | several | - | CPT2 | -
HMR_2716No2: (No2) | 0.0057438 prot_P23786 [extracellular] + pmet_HMR_2716 [mitochondria] -> (6Z,9Z,12Z,15Z)-octadecatetraenoylcarnitine [mitochondria] + CoA [mitochondria] | several | - | CPT2 | -
HMR_2710_REVNo2: (reversible) (No2) | 0.0057438 prot_P23786 [extracellular] + pmet_HMR_2710_REV [mitochondria] -> (11Z)-docosenoyl-CoA [mitochondria] + L-carnitine [mitochondria] | several | - | CPT2 | -
HMR_2710No2: (No2) | 0.0057438 prot_P23786 [extracellular] + pmet_HMR_2710 [mitochondria] -> CoA [mitochondria] + docosenoylcarnitine(11) [mitochondria] | several | - | CPT2 | -
HMR_2707_REVNo2: (reversible) (No2) | 0.0057438 prot_P23786 [extracellular] + pmet_HMR_2707_REV [mitochondria] -> (13Z)-docosenoyl-CoA [mitochondria] + L-carnitine [mitochondria] | several | - | CPT2 | -
HMR_2707No2: (No2) | 0.0057438 prot_P23786 [extracellular] + pmet_HMR_2707 [mitochondria] -> CoA [mitochondria] + docosenoylcarnitine [mitochondria] | several | - | CPT2 | -
HMR_2697_REVNo2: (reversible) (No2) | 0.0057438 prot_P23786 [extracellular] + pmet_HMR_2697_REV [mitochondria] -> (5Z,8Z,11Z)-eicosatrienoyl-CoA [mitochondria] + L-carnitine [mitochondria] | several | - | CPT2 | -
HMR_2697No2: (No2) | 0.0057438 prot_P23786 [extracellular] + pmet_HMR_2697 [mitochondria] -> (5Z,8Z,11Z)-eicosatrienoylcarnitine [mitochondria] + CoA [mitochondria] | several | - | CPT2 | -
HMR_2692_REVNo2: (reversible) (No2) | 0.0057438 prot_P23786 [extracellular] + pmet_HMR_2692_REV [mitochondria] -> (8Z,11Z)-eicosadienoyl-CoA [mitochondria] + L-carnitine [mitochondria] | several | - | CPT2 | -
HMR_2692No2: (No2) | 0.0057438 prot_P23786 [extracellular] + pmet_HMR_2692 [mitochondria] -> (8Z,11Z)-eicosadienoylcarnitine [mitochondria] + CoA [mitochondria] | several | - | CPT2 | -
HMR_2689_REVNo2: (reversible) (No2) | 0.0057438 prot_P23786 [extracellular] + pmet_HMR_2689_REV [mitochondria] -> 9-eicosenoyl-CoA [mitochondria] + L-carnitine [mitochondria] | several | - | CPT2 | -
HMR_2689No2: (No2) | 0.0057438 prot_P23786 [extracellular] + pmet_HMR_2689 [mitochondria] -> CoA [mitochondria] + eicosenoylcarnitine(11) [mitochondria] | several | - | CPT2 | -
HMR_2686_REVNo2: (reversible) (No2) | 0.0057438 prot_P23786 [extracellular] + pmet_HMR_2686_REV [mitochondria] -> (11Z)-eicosenoyl-CoA [mitochondria] + L-carnitine [mitochondria] | several | - | CPT2 | -
HMR_2686No2: (No2) | 0.0057438 prot_P23786 [extracellular] + pmet_HMR_2686 [mitochondria] -> CoA [mitochondria] + eicosenoylcarnitine(9) [mitochondria] | several | - | CPT2 | -
HMR_2683_REVNo2: (reversible) (No2) | 0.0057438 prot_P23786 [extracellular] + pmet_HMR_2683_REV [mitochondria] -> (13Z)-eicosenoyl-CoA [mitochondria] + L-carnitine [mitochondria] | several | - | CPT2 | -
HMR_2683No2: (No2) | 0.0057438 prot_P23786 [extracellular] + pmet_HMR_2683 [mitochondria] -> CoA [mitochondria] + eicosenoylcarnitine(7) [mitochondria] | several | - | CPT2 | -
HMR_2674_REVNo2: (reversible) (No2) | 0.0057438 prot_P23786 [extracellular] + pmet_HMR_2674_REV [mitochondria] -> (6Z,9Z)-octadecadienoyl-CoA [mitochondria] + L-carnitine [mitochondria] | several | - | CPT2 | -
HMR_2674No2: (No2) | 0.0057438 prot_P23786 [extracellular] + pmet_HMR_2674 [mitochondria] -> (6Z,9Z)-octadecadienoylcarnitine [mitochondria] + CoA [mitochondria] | several | - | CPT2 | -
HMR_2671_REVNo2: (reversible) (No2) | 0.0057438 prot_P23786 [extracellular] + pmet_HMR_2671_REV [mitochondria] -> (7Z)-octadecenoyl-CoA [mitochondria] + L-carnitine [mitochondria] | several | - | CPT2 | -
HMR_2671No2: (No2) | 0.0057438 prot_P23786 [extracellular] + pmet_HMR_2671 [mitochondria] -> CoA [mitochondria] + octadecenoylcarnitine(11) [mitochondria] | several | - | CPT2 | -
HMR_2668_REVNo2: (reversible) (No2) | 0.0057438 prot_P23786 [extracellular] + pmet_HMR_2668_REV [mitochondria] -> (9E)-octadecenoyl-CoA [mitochondria] + L-carnitine [mitochondria] | several | - | CPT2 | -
HMR_2668No2: (No2) | 0.0057438 prot_P23786 [extracellular] + pmet_HMR_2668 [mitochondria] -> (9E)-octadecenoylcarnitine [mitochondria] + CoA [mitochondria] | several | - | CPT2 | -
HMR_2659_REVNo2: (reversible) (No2) | 0.0057438 prot_P23786 [extracellular] + pmet_HMR_2659_REV [mitochondria] -> (13Z)-octadecenoyl-CoA [mitochondria] + L-carnitine [mitochondria] | several | - | CPT2 | -
HMR_2659No2: (No2) | 0.0057438 prot_P23786 [extracellular] + pmet_HMR_2659 [mitochondria] -> CoA [mitochondria] + octadecenoylcarnitine(5) [mitochondria] | several | - | CPT2 | -
HMR_2653_REVNo2: (reversible) (No2) | 0.0057438 prot_P23786 [extracellular] + pmet_HMR_2653_REV [mitochondria] -> 9-heptadecenoyl-CoA [mitochondria] + L-carnitine [mitochondria] | several | - | CPT2 | -
HMR_2653No2: (No2) | 0.0057438 prot_P23786 [extracellular] + pmet_HMR_2653 [mitochondria] -> CoA [mitochondria] + heptadecenoylcarnitine(8) [mitochondria] | several | - | CPT2 | -
HMR_2622_REVNo2: (reversible) (No2) | 0.0057438 prot_P23786 [extracellular] + pmet_HMR_2622_REV [mitochondria] -> 5-tetradecenoyl-CoA [mitochondria] + L-carnitine [mitochondria] | several | - | CPT2 | -
HMR_2622No2: (No2) | 0.0057438 prot_P23786 [extracellular] + pmet_HMR_2622 [mitochondria] -> CoA [mitochondria] + tetradecenoylcarnitine(9) [mitochondria] | several | - | CPT2 | -
HMR_2618_REVNo2: (reversible) (No2) | 0.0057438 prot_P23786 [extracellular] + pmet_HMR_2618_REV [mitochondria] -> (7Z)-tetradecenoyl-CoA [mitochondria] + L-carnitine [mitochondria] | several | - | CPT2 | -
HMR_2618No2: (No2) | 0.0057438 prot_P23786 [extracellular] + pmet_HMR_2618 [mitochondria] -> CoA [mitochondria] + tetradecenoylcarnitine(7) [mitochondria] | several | - | CPT2 | -
HMR_2613_REVNo2: (reversible) (No2) | 0.0057438 prot_P23786 [extracellular] + pmet_HMR_2613_REV [mitochondria] -> (9E)-tetradecenoyl-CoA [mitochondria] + L-carnitine [mitochondria] | several | - | CPT2 | -
HMR_2613No2: (No2) | 0.0057438 prot_P23786 [extracellular] + pmet_HMR_2613 [mitochondria] -> CoA [mitochondria] + tetradecenoylcarnitine(5) [mitochondria] | several | - | CPT2 | -
arm_HMR_2745: (arm) | CoA + linoleic-carnitine -> pmet_HMR_2745 | mitochondria | - | CRAT or CPT2 | -
HMR_2745No1: (No1) | 7.215e-06 prot_P43155 [extracellular] + pmet_HMR_2745 [mitochondria] -> L-carnitine [mitochondria] + linoleoyl-CoA [mitochondria] | several | - | CRAT | -
HMR_2745No2: (No2) | 0.0057438 prot_P23786 [extracellular] + pmet_HMR_2745 [mitochondria] -> L-carnitine [mitochondria] + linoleoyl-CoA [mitochondria] | several | - | CPT2 | -
HMR_2650_REVNo2: (reversible) (No2) | 0.0057438 prot_P23786 [extracellular] + pmet_HMR_2650_REV [mitochondria] -> (10Z)-heptadecenoyl-CoA [mitochondria] + L-carnitine [mitochondria] | several | - | CPT2 | -
HMR_2646No2: (No2) | 0.0057438 prot_P23786 [extracellular] + pmet_HMR_2646 [mitochondria] -> heptadecanoyl-CoA [mitochondria] + L-carnitine [mitochondria] | several | - | CPT2 | -
HMR_2635_REVNo2: (reversible) (No2) | 0.0057438 prot_P23786 [extracellular] + pmet_HMR_2635_REV [mitochondria] -> 7-hexadecenoyl-CoA [mitochondria] + L-carnitine [mitochondria] | several | - | CPT2 | -
HMR_2604No2: (No2) | 0.0057438 prot_P23786 [extracellular] + pmet_HMR_2604 [mitochondria] -> lauroyl-CoA [mitochondria] + L-carnitine [mitochondria] | several | - | CPT2 | -